One subsystem of KBase model GCF_000012605.1, a genome-scale metabolic model of Hydrogenovibrio crunogenus XCL-2: 15 reactions and 10 genes.
The model file names no subsystems; reactions are grouped by the subsystem or pathway that their identifiers have in BiGG, VMH, KEGG or MetaCyc, so a group may be only a fragment of its pathway.

1. 5,6,7,8-tetrahydrobiopterin:NAD+ oxidoreductase, EC 1.5.1.34, 1.6.99.7
   NADH + H+ + Dihydrobiopterin <=> NAD + Tetrahydrobiopterin  (cytosol)
   Genes: TCR_RS05335

2. 5,6,7,8-tetrahydrobiopterin:NADP+ oxidoreductase, EC 1.5.1.34
   NADPH + H+ + Dihydrobiopterin <=> NADP + Tetrahydrobiopterin  (cytosol)
   Genes: TCR_RS05335

3. chorismate:L-glutamine aminotransferase, EC 2.6.1.85
   L-Glutamine + Chorismate <=> L-Glutamate + ADC  (cytosol)
   Genes: TCR_RS01355 or TCR_RS01355 or TCR_RS03715

4. 7,8-dihydropteroate:L-glutamate ligase (ADP-forming), EC 6.3.2.12, 6.3.2.17
   ATP + L-Glutamate + Dihydropteroate => ADP + Phosphate + H+ + Dihydrofolate  (cytosol)
   Genes: TCR_RS04195

5. Tetrahydrofolate:L-glutamate gamma-ligase (ADP-forming), EC 6.3.2.17
   ATP + L-Glutamate + Tetrahydrofolate => ADP + Phosphate + H+ + THF-L-glutamate  (cytosol)
   Genes: TCR_RS04195

6. 4-amino-4-deoxychorismate pyruvate-lyase, EC 4.1.3.38
   ADC => Pyruvate + H+ + ABEE  (cytosol)
   Genes: TCR_RS03720

7. 2-amino-4-hydroxy-6-hydroxymethyl-7,8-dihydropteridine-diphosphate:4-aminobenzoate 2-amino-4-hydroxydihydropteridine-6-methenyltransferase, EC 2.5.1.15
   ABEE + 2-Amino-4-hydroxy-6-hydroxymethyl-7-8-dihydropteridinediphosphate => PPi + H+ + Dihydropteroate  (cytosol)
   Genes: TCR_RS04230

8. 2-amino-4-hydroxy-6-hydroxymethyl-7,8-dihydropteridine:4-aminobenzoate 2-amino-4-hydroxydihydropteridine-6-methenyltransferase, EC 2.5.1.15
   ABEE + 6-hydroxymethyl dihydropterin <=> H2O + Dihydropteroate  (cytosol)
   Genes: TCR_RS04230

9. GTP 8,9-hydrolase, EC 3.5.4.16
   H2O + GTP => Formamidopyrimidine nucleoside triphosphate  (cytosol)
   Genes: TCR_RS09795

10. formamidopyrimidine nucleoside triphosphate amidohydrolase, EC 3.5.4.16
   H2O + Formamidopyrimidine nucleoside triphosphate <=> Formate + H+ + 2,5-Diaminopyrimidine nucleoside triphosphate  (cytosol)
   Genes: TCR_RS09795

11. 2,5-Diaminopyrimidine nucleoside triphosphate mutase, EC 3.5.4.16
   2,5-Diaminopyrimidine nucleoside triphosphate <=> 2,5-Diamino-6-(5'-triphosphoryl-3',4'-trihydroxy-2'-oxopentyl)- amino-4-oxopyrimidine  (cytosol)
   Genes: TCR_RS09795

12. 2-Amino-4-hydroxy-6-(erythro-1,2,3-trihydroxypropyl) dihydropteridine triphosphate hydrolase, EC 3.5.4.16
   2,5-Diamino-6-(5'-triphosphoryl-3',4'-trihydroxy-2'-oxopentyl)- amino-4-oxopyrimidine => H2O + 7,8-Dihydroneopterin 3'-triphosphate  (cytosol)
   Genes: TCR_RS09795

13. 2-Amino-4-hydroxy-6-(erythro-1,2,3-trihydroxypropyl) dihydropteridine triphosphate phosphohydrolase (alkaline optimum), EC 3.1.3.1
   3 H2O + 7,8-Dihydroneopterin 3'-triphosphate => 3 Phosphate + 3 H+ + Dihydroneopterin  (cytosol)
   Genes: TCR_RS04515

14. 2-amino-4-hydroxy-6-(D-erythro-1,2,3-trihydroxypropyl)-7,8-dihydropteridine glycolaldehyde-lyase, EC 4.1.2.25
   Dihydroneopterin <=> Glycolaldehyde + 6-hydroxymethyl dihydropterin  (cytosol)
   Genes: TCR_RS09470

15. ATP:2-amino-4-hydroxy-6-hydroxymethyl-7,8-dihydropteridine 6'-pyrophosphotransferase, EC 2.7.6.3
   ATP + 6-hydroxymethyl dihydropterin <=> AMP + H+ + 2-Amino-4-hydroxy-6-hydroxymethyl-7-8-dihydropteridinediphosphate  (cytosol)
   Genes: TCR_RS07990

Genes: TCR_RS04230, TCR_RS09470, TCR_RS09795, TCR_RS07990, TCR_RS04515, TCR_RS05335, TCR_RS03720, TCR_RS01355, TCR_RS03715, TCR_RS04195

Subsystem: Folate biosynthesis